EMBL GEMs Dakarella massiliensis ND3: Fatty Acid Metabolism
Organism: Dakarella massiliensis ND3
3 reactions.
The model file names no subsystems; reactions are grouped by the subsystem or pathway that their identifiers have in BiGG, VMH, KEGG or MetaCyc, so a group may be only a fragment of its pathway.

- H+ + NADPH + O2 + Palmitoyl-CoA (n-C16:0CoA) → 2 H2O + Hexadecenoyl-CoA (n-C16:1CoA) + NADP+ in the cytosol. Palmitoyl CoA desaturase  n C160CoA   n C161CoA (EC 1.14.19.1), no gene assigned.
- ATP + 9 CoA + 8 FAD + 8 H2O + 8 NAD+ + Octadecanoate (n-C18:0) → 9 Acetyl-CoA + AMP + 8 FADH2 + 8 H+ + 8 NADH + Diphosphate in the cytosol. Fatty acid oxidation (octadecanoate), no gene assigned.
- H2O + Phosphatidyl 1D myo inositol → 1,2-Diacyl-sn-glycerol (dihexadecanoyl, n-C16:0) + H+ + 1D-myo-Inositol 1-phosphate in the cytosol. PLCD, no gene assigned.